Terpenoid backbone biosynthesis in an organism or community that the file does not name
Subsystem of Model Exported from COBRA Toolbox (Apolinario8/UC_projeto), a genome-scale metabolic model of an organism or community that the file does not name. It holds 3 reactions and 2 genes.
The model file names no subsystems; reactions are grouped by the subsystem or pathway that their identifiers have in BiGG, VMH, KEGG or MetaCyc, so a group may be only a fragment of its pathway.

1. dehydrodolichol diphosphate synthase
   7 Isopentenyl diphosphate + trans,trans,cis-Geranylgeranyl diphosphate -> Dehydrodolichol diphosphate + 7 Diphosphate  (cytoplasm)
   Genes: COBRAProtein210

2. dehydrodolichol diphosphate saturase
   Dehydrodolichol diphosphate + H+ + Nicotinamide adenine dinucleotide - reduced -> Dolichyl diphosphate + Nicotinamide adenine dinucleotide  (cytoplasm)
   Genes: COBRAProtein752

3. hydroxymethylglutaryl-coa lyase, EC 4.1.3.4
   Hydroxymethylglutaryl-CoA -> Acetoacetate + Acetyl-CoA + H+  (mitochondrion)

Genes: COBRAProtein210, COBRAProtein752